Toluene degradation in Desulfotomaculum acetoxidans (strain ATCC 49208 / DSM 771 / VKM B-1644)
Subsystem of Path2Models BMID000000140667, a genome-scale metabolic model of Desulfotomaculum acetoxidans (strain ATCC 49208 / DSM 771 / VKM B-1644). It holds 1 reaction and 1 gene.
The model assigns no subsystems; reactions are grouped by the KEGG pathway of their KEGG reaction, so a group may be only a fragment of its pathway. Arrows are two-way because the pipeline did not curate directions.

reaction | equation | compartment | EC | gene rule | PMID
R05599 | H2O + (E)-2-benzylidenesuccinyl-CoA(5-) <=> 2-carboxymethyl-3-hydroxyphenylpropionyl-CoA | intracellular | 4.2.1.- | MetaCyc_GHUF_1750_MONOMER | -